purine deoxyribonucleosides degradation I in an organism or community that the file does not name
Subsystem of output_orthofinder_from_IAI1 (PaulineGHG/aucomana), a genome-scale metabolic model of an organism or community that the file does not name. It holds 4 reactions and 2 genes.

1. adenosine deaminase (ADDALT-RXN)
   H+ + H2O + 2'-deoxyadenosine => ammonium + 2'-deoxyinosine  (cytosol)
   Genes: LF82_0033

2. purine-nucleoside phosphorylase (DEOXYINOPHOSPHOR-RXN)
   2'-deoxyinosine + phosphate <=> hypoxanthine + 2-deoxy-α-D-ribose 1-phosphate  (cytosol)
   Genes: LF82_0467

3. purine-nucleoside phosphorylase (DEOXYADENPHOSPHOR-RXN)
   2'-deoxyadenosine + phosphate <=> adenine + 2-deoxy-α-D-ribose 1-phosphate  (cytosol)
   Genes: LF82_0467

4. purine-nucleoside phosphorylase (DEOXYGUANPHOSPHOR-RXN)
   2'-deoxyguanosine + phosphate <=> guanine + 2-deoxy-α-D-ribose 1-phosphate  (cytosol)
   Genes: LF82_0467

Genes: LF82_0033, LF82_0467